Pathway: beta-Lactam resistance - Yersinia enterocolitica subsp. palearctica 105.5R(r) (serotype:O:9)
KEGG pathway yep01501
Organism: Yersinia enterocolitica subsp. palearctica 105.5R(r) (serotype:O:9) (Prokaryotes > Bacteria > Enterobacteria > Yersinia)
Derived from the reference map by orthology, which does not show that the pathway is active here.
Class: Human Diseases > Drug resistance: antimicrobial

## Interactions and regulation (reference wiring, genes placed by orthology)
- UDPMurNAc(oyl-L-Ala-D-gamma-Glu-L-Lys-D-Ala-D-Ala) inhibits YE105_C1819 [ampR].
- YE105_C1819 [ampR] represses expression of YE105_C1820 [ampC].
- YE105_C2563 [ompF] activates beta-Lactam antibiotics.
- beta-Lactam antibiotics inhibits YE105_C3696 [mrcA], YE105_C1235 [mrdA], YE105_C0784 [ftsI]/YE105_C2401 [ftsI] and the complex of YE105_C1160 [acrB]/YE105_C3241 [acrB] + YE105_C1161 [acrA] + YE105_C3363 [tolC]/YE105_C0464 [oprM].
- beta-Lactam antibiotics indirectly activates YE105_C1123 [ampG] and YE105_C2278 [oppA] group (YE105_C2278 [oppA], YE105_C2082 [oppA], YE105_C2279 [oppA], YE105_C2277 [oppB], YE105_C2276 [oppC], YE105_C2275 [oppD], YE105_C2274 [oppF]).
- YE105_C2278 [oppA] group indirectly activates YE105_C3385 [nagZ]/YE105_C2465 [nagZ].
- YE105_C1123 [ampG] indirectly activates YE105_C3385 [nagZ]/YE105_C2465 [nagZ].
- YE105_C3385 [nagZ]/YE105_C2465 [nagZ] indirectly inhibits YE105_C1819 [ampR].
- YE105_C2719 [ompC] activates beta-Lactam antibiotics.
- YE105_C1820 [ampC] inhibits beta-Lactam antibiotics.

## Genes
- YE105_C2563: putative outer membrane porin F protein [K09476]
- YE105_C2719: outer membrane porin protein C [K09475]
- YE105_C1123: muropeptide transporter [K08218]
- YE105_C3385: glycosyl hydrolase family protein [K01207; EC 3.2.1.52]
- YE105_C2465: beta-hexosaminidase [K01207; EC 3.2.1.52]
- YE105_C1819: transcriptional activator protein [K17850]
- YE105_C1820: beta-lactamase [K01467; EC 3.5.2.6]
- YE105_C2278: periplasmic oligopeptide-binding protein precursor [K15580]
- YE105_C2082: putative periplasmic murein peptide-binding protein [K15580]
- YE105_C2279: periplasmic oligopeptide-binding protein precursor [K15580]
- YE105_C2277: oligopeptide transporter permease [K15581]
- YE105_C2276: oligopeptide transport system permease protein [K15582]
- YE105_C2275: oligopeptide transporter ATP-binding component [K15583]
- YE105_C2274: oligopeptide transport ATP-binding protein [K10823]
- YE105_C1161: multidrug efflux protein [K03585]
- YE105_C1160: multidrug efflux protein [K18138]
- YE105_C3241: putative integral membrane efflux protein [K18138]
- YE105_C0464: Putative outer membrane efflux protein [K18139]
- YE105_C3363: outer membrane channel protein [K12340]
- YE105_C3696: peptidoglycan synthetase [K05366; EC 2.4.99.28, 3.4.16.4]
- YE105_C1235: penicillin-binding protein 2 [K05515; EC 3.4.16.4]
- YE105_C0784: penicillin-binding protein 3 [K03587; EC 3.4.16.4]
- YE105_C2401: peptidoglycan synthetase [K03587; EC 3.4.16.4]
